One subsystem of AGORA2 Thalassobacillus massiliensis TM 1, a genome-scale metabolic model of Thalassobacillus massiliensis TM 1, version 2.01: 4 reactions and 4 genes.

1. Dimethylallyltranstransferase, EC 2.5.1.1
   Dimethylallyl diphosphate + Isopentenyl diphosphate => Geranyl diphosphate + Diphosphate  (cytosol)
   Genes: Thalassobacillus_massiliensis_TM_1.RAST.CDS.3734 and unknown genes

2. Geranyltranstransferase, EC 2.5.1.10
   Geranyl diphosphate + Isopentenyl diphosphate => Farnesyl diphosphate + Diphosphate  (cytosol)
   Genes: unknown genes and Thalassobacillus_massiliensis_TM_1.RAST.CDS.3734 and unknown gene

3. Farnesyltranstransferase, EC 2.5.1.29
   Farnesyl diphosphate + Isopentenyl diphosphate => 2-trans,6-trans,10-trans-geranylgeranyl diphosphate(3-) + Diphosphate  (cytosol)
   Genes: Thalassobacillus_massiliensis_TM_1.RAST.CDS.3603 or Thalassobacillus_massiliensis_TM_1.RAST.CDS.3605

4. Farnesyltranstransferase (Trans, Trans, Cis-Geranylgeranyl Diphosphate-Generating), EC 2.5.1.-
   Farnesyl diphosphate + Isopentenyl diphosphate => Diphosphate + trans,trans,cis-Geranylgeranyl diphosphate  (cytosol)
   Genes: Thalassobacillus_massiliensis_TM_1.RAST.CDS.3227

Subsystem: Cholesterol metabolism